A KEGG organism pathway
Organism: Bacillus thuringiensis serovar finitimus YBT-020 (Prokaryotes > Bacteria > Bacilli > Bacillus)
Derived from the reference map by orthology, which does not show that the pathway is active here.

[Reactions]
L-Tryptophan => L-Formylkynurenine. L-Tryptophan + Oxygen <=> L-Formylkynurenine (R00678, EC 1.13.11.11). Catalysed by tryptophan 2,3-dioxygenase: YBT020_13755.
L-Formylkynurenine => L-Kynurenine. L-Formylkynurenine + H2O <=> Formate + L-Kynurenine (R01959, EC 3.5.1.9). Catalysed by arylformamidase: YBT020_13760.
3-Hydroxy-L-kynurenine => 3-Hydroxyanthranilate. 3-Hydroxy-L-kynurenine + H2O <=> 3-Hydroxyanthranilate + L-Alanine (R02668, EC 3.7.1.3). Catalysed by kynureninase: YBT020_13765.
3-Hydroxyanthranilate => Cinnavalininate. 2 3-Hydroxyanthranilate + 4 Oxygen <=> Cinnavalininate + 2 Superoxide + 2 Hydrogen peroxide + 2 H+ (R02670, EC 1.11.1.6). Catalysed by catalase: YBT020_04520, YBT020_06435, YBT020_15050.
Indole-3-acetaldehyde => Indole-3-acetate. Indole-3-acetaldehyde + NAD+ + H2O <=> Indole-3-acetate + NADH + H+ (R02678, EC 1.2.1.3). Catalysed by aldehyde dehydrogenase (NAD+): YBT020_07075, YBT020_14150, YBT020_17405, YBT020_25510.
L-Tryptophan => Indolepyruvate. L-Tryptophan + H2O + Oxygen <=> Indolepyruvate + Ammonia + Hydrogen peroxide (R00677, EC 1.4.3.2). Catalysed by L-amino-acid oxidase: YBT020_09990, YBT020_10535.
(Indol-3-yl)acetamide => Indole-3-acetate. (Indol-3-yl)acetamide + H2O <=> Indole-3-acetate + Ammonia (R03096, EC 3.5.1.4). Catalysed by amidase: YBT020_09975, YBT020_12950.
L-Formylkynurenine => Formylanthranilate. L-Formylkynurenine + H2O <=> Formylanthranilate + L-Alanine (R03936, EC 3.7.1.3). Catalysed by kynureninase: YBT020_13765.
Formylanthranilate => Anthranilate. Formylanthranilate + H2O <=> Formate + Anthranilate (R00988, EC 3.5.1.9). Catalysed by arylformamidase: YBT020_13760.
L-Kynurenine => Anthranilate. L-Kynurenine + H2O <=> Anthranilate + L-Alanine (R00987, EC 3.7.1.3). Catalysed by kynureninase: YBT020_13765.
3-Hydroxykynurenamine => 4,8-Dihydroxyquinoline. 3-Hydroxykynurenamine + Oxygen <=> 4,8-Dihydroxyquinoline + Ammonia + Hydrogen peroxide (R04907, EC 1.4.3.4). Catalysed by monoamine oxidase: YBT020_09990, YBT020_10535.
2-Oxoadipate => Glutaryl-CoA. 2-Oxoadipate + CoA + NAD+ <=> Glutaryl-CoA + CO2 + NADH + H+ (R01933, EC 1.2.1.-). Catalysed by dihydrolipoyl dehydrogenase: acoL (YBT020_13840), YBT020_19510, YBT020_20510; 2-oxoglutarate dehydrogenase E2 component (dihydrolipoamide succinyltransferase): YBT020_06945.
Acetoacetyl-CoA => Acetyl-CoA. 2 Acetyl-CoA <=> CoA + Acetoacetyl-CoA (R00238, EC 2.3.1.9). Catalysed by acetyl-CoA C-acetyltransferase: YBT020_17775, YBT020_19800, YBT020_26660.
5-Hydroxy-N-formylkynurenine => 5-Hydroxykynurenine. 5-Hydroxy-N-formylkynurenine + H2O <=> 5-Hydroxykynurenine + Formate (R04911, EC 3.5.1.9). Catalysed by arylformamidase: YBT020_13760.
5-Hydroxykynurenamine => 4,6-Dihydroxyquinoline. 5-Hydroxykynurenamine + H2O + Oxygen <=> 4,6-Dihydroxyquinoline + Ammonia + Hydrogen peroxide + H2O (R04908, EC 1.4.3.4). Catalysed by monoamine oxidase: YBT020_09990, YBT020_10535.
Serotonin => 5-Hydroxyindoleacetaldehyde. Serotonin + H2O + Oxygen <=> 5-Hydroxyindoleacetaldehyde + Ammonia + Hydrogen peroxide (R02908, EC 1.4.3.4). Catalysed by monoamine oxidase: YBT020_09990, YBT020_10535.
5-Hydroxyindoleacetaldehyde => 5-Hydroxyindoleacetate. 5-Hydroxyindoleacetaldehyde + NAD+ + H2O <=> 5-Hydroxyindoleacetate + H+ + NADH (R04903, EC 1.2.1.3). Catalysed by aldehyde dehydrogenase (NAD+): YBT020_07075, YBT020_14150, YBT020_17405, YBT020_25510.
Melatonin => 6-Hydroxymelatonin. Melatonin + [Reduced NADPH---hemoprotein reductase] + Oxygen <=> 6-Hydroxymelatonin + [Oxidized NADPH---hemoprotein reductase] + H2O (R03629, EC 1.14.14.1). Catalysed by cytochrome P450 / NADPH-cytochrome P450 reductase: YBT020_15915.
Tryptamine => Indole-3-acetaldehyde. Tryptamine + H2O + Oxygen <=> Indole-3-acetaldehyde + Ammonia + Hydrogen peroxide (R02173, EC 1.4.3.4). Catalysed by monoamine oxidase: YBT020_09990, YBT020_10535.

Name of this pathway: Tryptophan metabolism - Bacillus thuringiensis serovar finitimus YBT-020
KEGG pathway btf00380
Class: Metabolism > Amino acid metabolism
